# Metabolic pathways - Nitrosococcus wardiae (part 7 of 7)
KEGG pathway nwr01100
Organism: Nitrosococcus wardiae (Prokaryotes > Bacteria > other Gammaproteobacteria > Nitrosococcus)
Genes are placed on KEGG's reference pathway by orthology. The organism may not use every step.

[Further reactions]
4a-Hydroxytetrahydrobiopterin <=> Dihydrobiopterin. 4a-Hydroxytetrahydrobiopterin <=> Dihydrobiopterin + H2O (R04734, EC 4.2.1.96). Catalysed by 4a-hydroxytetrahydrobiopterin dehydratase: E3U44_02440, E3U44_04030.
Tetrahydrobiopterin <=> 7,8-Dihydrobiopterin. Tetrahydrobiopterin + NADP+ <=> 7,8-Dihydrobiopterin + NADPH + H+ (R11765, EC 1.5.1.3). Catalysed by dihydrofolate reductase: folA.
O-Acetyl-L-serine <=> S-Sulfo-L-cysteine. O-Acetyl-L-serine + Thiosulfate <=> S-Sulfo-L-cysteine + Acetate (R03132, EC 2.5.1.144). Catalysed by S-sulfo-L-cysteine synthase (O-acetyl-L-serine-dependent): cysM (E3U44_09450).
Ectoine <=> 5-Hydroxyectoine. Ectoine + 2-Oxoglutarate + Oxygen <=> 5-Hydroxyectoine + Succinate + CO2 (R08050, EC 1.14.11.55). Catalysed by ectoine hydroxylase: thpD (E3U44_10635).
Reduced FMN <=> Prenylated FMNH2. Dimethylallyl phosphate + Reduced FMN <=> Prenylated FMNH2 + Orthophosphate (R11225, EC 2.5.1.129). Catalysed by flavin prenyltransferase: E3U44_09035.
5,6,7,8-Tetrahydromethanopterin + Formaldehyde <=> 5,10-Methylenetetrahydromethanopterin. 5,6,7,8-Tetrahydromethanopterin + Formaldehyde <=> 5,10-Methylenetetrahydromethanopterin + H2O (R08058, EC 4.2.1.147). Catalysed by 5,6,7,8-tetrahydromethanopterin hydro-lyase: fae (E3U44_04660).
N-Methyl-L-glutamate <=> Formaldehyde. N-Methyl-L-glutamate + Acceptor + H2O <=> L-Glutamate + Formaldehyde + Reduced acceptor (R00609, EC 1.5.99.5). Catalysed by methylglutamate dehydrogenase subunit A: E3U44_06770; methylglutamate dehydrogenase subunit B: E3U44_06775; methylglutamate dehydrogenase subunit C: E3U44_06780; methylglutamate dehydrogenase subunit D: E3U44_06785.
5-Oxoproline <=> L-Glutamate. ATP + 5-Oxoproline + 2 H2O <=> ADP + Orthophosphate + L-Glutamate (R00251, EC 3.5.2.9). Catalysed by 5-oxoprolinase (ATP-hydrolysing): E3U44_06370.
Propanoate <=> Propanoyl-CoA. ATP + Propanoate + CoA <=> AMP + Diphosphate + Propanoyl-CoA (R00925, EC 6.2.1.1). Catalysed by acetyl-CoA synthetase: acs.
Propanoate <=> Propanoyl phosphate. ATP + Propanoate <=> ADP + Propanoyl phosphate (R01353, EC 2.7.2.1). Catalysed by acetate kinase: E3U44_13400.
D-Tagatose 6-phosphate <=> D-Tagatose 1,6-bisphosphate. D-Tagatose 6-phosphate + ATP <=> D-Tagatose 1,6-bisphosphate + ADP (R03236, EC 2.7.1.11). Catalysed by 6-phosphofructokinase 2: E3U44_15170; ATP-dependent phosphofructokinase / diphosphate-dependent phosphofructokinase: E3U44_01950.
D-Tagatose 6-phosphate <=> D-Tagatose 1,6-bisphosphate. CTP + D-Tagatose 6-phosphate <=> CDP + D-Tagatose 1,6-bisphosphate (R03237, EC 2.7.1.11). Catalysed by 6-phosphofructokinase 2: E3U44_15170.
D-Tagatose 6-phosphate <=> D-Tagatose 1,6-bisphosphate. UTP + D-Tagatose 6-phosphate <=> UDP + D-Tagatose 1,6-bisphosphate (R03238, EC 2.7.1.11). Catalysed by 6-phosphofructokinase 2: E3U44_15170.
D-Tagatose 6-phosphate <=> D-Tagatose 1,6-bisphosphate. ITP + D-Tagatose 6-phosphate <=> IDP + D-Tagatose 1,6-bisphosphate (R03239, EC 2.7.1.11). Catalysed by 6-phosphofructokinase 2: E3U44_15170.
myo-Inositol 4-phosphate <=> myo-Inositol. myo-Inositol 4-phosphate + H2O <=> myo-Inositol + Orthophosphate (R01186, EC 3.1.3.25). Catalysed by myo-inositol-1(or 4)-monophosphatase: suhB, E3U44_17060.
N-Carbamoylputrescine <=> Putrescine. N-Carbamoylputrescine + H2O <=> Putrescine + CO2 + Ammonia (R01152, EC 3.5.1.53). Catalysed by N-carbamoylputrescine amidase: E3U44_00645.
4-Aminobutyraldehyde <=> 4-Aminobutanoate. 4-Aminobutyraldehyde + NADP+ + H2O <=> 4-Aminobutanoate + NADPH + H+ (R01986, EC 1.2.1.3). Catalysed by aldehyde dehydrogenase (NAD+): E3U44_06765, E3U44_13005.
4-Aminobutyraldehyde <=> 4-Aminobutanoate. 4-Aminobutyraldehyde + NAD+ + H2O <=> 4-Aminobutanoate + NADH + H+ (R02549, EC 1.2.1.3). Catalysed by aldehyde dehydrogenase (NAD+): E3U44_06765, E3U44_13005.
L-Glutamate 5-semialdehyde <=> L-Glutamate. L-Glutamate 5-semialdehyde + NAD+ + H2O <=> L-Glutamate + NADH + H+ (R00245, EC 1.2.1.88). Catalysed by RHH-type transcriptional regulator, proline utilization regulon repressor / proline dehydrogenase / delta 1-pyrroline-5-carboxylate dehydrogenase: putA.
3'-Phosphoadenylyl sulfate <=> Adenylyl sulfate. 3'-Phosphoadenylyl sulfate + H2O <=> Adenylyl sulfate + Orthophosphate (R00508, EC 3.1.3.7). Catalysed by 3'(2'), 5'-bisphosphate nucleotidase: cysQ (E3U44_08725).
sn-Glycerol 3-phosphate <=> Glycerone phosphate. sn-Glycerol 3-phosphate + NAD+ <=> Glycerone phosphate + NADH + H+ (R00842, EC 1.1.1.94). Catalysed by glycerol-3-phosphate dehydrogenase (NAD(P)+): E3U44_03980.
sn-Glycerol 3-phosphate <=> Glycerone phosphate. sn-Glycerol 3-phosphate + NADP+ <=> Glycerone phosphate + NADPH + H+ (R00844, EC 1.1.1.94). Catalysed by glycerol-3-phosphate dehydrogenase (NAD(P)+): E3U44_03980.
sn-Glycerol 3-phosphate <=> Glycerol. ATP + Glycerol <=> ADP + sn-Glycerol 3-phosphate (R00847, EC 2.7.1.30). Catalysed by glycerol kinase: glpK (E3U44_14515).
sn-Glycerol 3-phosphate <=> Glycerone phosphate. sn-Glycerol 3-phosphate + FAD <=> Glycerone phosphate + FADH2 (R00848, EC 1.1.5.3). Catalysed by glycerol-3-phosphate dehydrogenase: E3U44_07695, E3U44_14520.
sn-Glycerol 3-phosphate <=> 1-Acyl-sn-glycerol 3-phosphate. Acyl phosphate + sn-Glycerol 3-phosphate <=> 1-Acyl-sn-glycerol 3-phosphate + Orthophosphate (R12241, EC 2.3.1.275). Catalysed by acyl phosphate:glycerol-3-phosphate acyltransferase: plsY (E3U44_03955).
1,2-Diacyl-sn-glycerol <=> Phosphatidate. ATP + 1,2-Diacyl-sn-glycerol <=> ADP + Phosphatidate (R02240, EC 2.7.1.107). Catalysed by diacylglycerol kinase (ATP): E3U44_02835.
1,2-Diacyl-sn-glycerol <=> 1,2-Diacyl-3-alpha-D-glucosyl-sn-glycerol. UDP-glucose + 1,2-Diacyl-sn-glycerol <=> UDP + 1,2-Diacyl-3-alpha-D-glucosyl-sn-glycerol (R10850, EC 2.4.1.337). Catalysed by 1,2-diacylglycerol 3-alpha-glucosyltransferase: E3U44_10035.
3-(Methylthio)propanoate <=> 1,2-Dihydroxy-5-(methylthio)pent-1-en-3-one. 1,2-Dihydroxy-5-(methylthio)pent-1-en-3-one + Oxygen <=> 3-(Methylthio)propanoate + Formate + CO (R07363, EC 1.13.11.53). Catalysed by 1,2-dihydroxy-3-keto-5-methylthiopentene dioxygenase: E3U44_00590.
Phosphatidylethanolamine <=> Phosphatidate. Phosphatidylethanolamine + H2O <=> Ethanolamine + Phosphatidate (R02051, EC 3.1.4.4). Catalysed by phospholipase D1/2: E3U44_14995.
CDP-diacylglycerol <=> Phosphatidylglycerophosphate. CDP-diacylglycerol + sn-Glycerol 3-phosphate <=> CMP + Phosphatidylglycerophosphate (R01801, EC 2.7.8.5). Catalysed by CDP-diacylglycerol---glycerol-3-phosphate 3-phosphatidyltransferase: E3U44_06270, pgsA (E3U44_13350).
Phosphatidylglycerophosphate <=> Phosphatidylglycerol. Phosphatidylglycerophosphate + H2O <=> Phosphatidylglycerol + Orthophosphate (R02029, EC 3.1.3.27). Catalysed by phosphatidylglycerophosphatase A: E3U44_09490, E3U44_13105.
CDP-diacylglycerol + Phosphatidylglycerol <=> Cardiolipin. Phosphatidylglycerol + CDP-diacylglycerol <=> Cardiolipin + CMP (R02030, EC 2.7.8.41). Catalysed by cardiolipin synthase (CMP-forming): E3U44_18820.
Cardiolipin <=> Phosphatidylglycerol. 2 Phosphatidylglycerol <=> Cardiolipin + Glycerol (R07390, EC 2.7.8.-). Catalysed by cardiolipin synthase A/B: E3U44_05510, E3U44_13000.
D-Glucose 6-phosphate <=> D-Glucose. ATP + D-Glucose <=> ADP + D-Glucose 6-phosphate (R00299, EC 2.7.1.2). Catalysed by glucokinase: E3U44_13185.
D-Glucose 6-phosphate <=> D-Fructose 6-phosphate (R00771, EC 5.3.1.9). Catalysed by glucose-6-phosphate isomerase: E3U44_17720.
D-Glucose 6-phosphate <=> 1D-myo-Inositol 3-phosphate (R07324, EC 5.5.1.4). Catalysed by myo-inositol-1-phosphate synthase: E3U44_06275.
D-Ornithine <=> 5-Amino-2-oxopentanoic acid. D-Ornithine + 2-Oxo acid <=> 5-Amino-2-oxopentanoic acid + D-Amino acid (R02459, EC 2.6.1.21). Catalysed by D-alanine transaminase: E3U44_01320.
Glutathione <=> Cys-Gly. Glutathione + H2O <=> Cys-Gly + L-Glutamate (R00494, EC 3.4.19.13). Catalysed by gamma-glutamyltranspeptidase / glutathione hydrolase: ggt (E3U44_08395).
Cys-Gly <=> Glycine + L-Cysteine. Cys-Gly + H2O <=> L-Cysteine + Glycine (R00899, EC 3.4.11.1, 3.4.11.2). Catalysed by leucyl aminopeptidase: E3U44_14035; aminopeptidase N: pepN (E3U44_16845).
Glutathione <=> (5-L-Glutamyl)-L-amino acid. Glutathione + L-Amino acid <=> Cys-Gly + (5-L-Glutamyl)-L-amino acid (R01262, EC 2.3.2.2). Catalysed by gamma-glutamyltranspeptidase / glutathione hydrolase: ggt.
R-S-Glutathione <=> R-S-Cysteinylglycine. R-S-Glutathione + H2O <=> R-S-Cysteinylglycine + L-Glutamate (R03916, EC 2.3.2.2). Catalysed by gamma-glutamyltranspeptidase / glutathione hydrolase: ggt.
R-S-Cysteinylglycine <=> S-Substituted L-cysteine. R-S-Cysteinylglycine + H2O <=> S-Substituted L-cysteine + Glycine (R04951, EC 3.4.11.1, 3.4.11.2). Catalysed by leucyl aminopeptidase: E3U44_14035; aminopeptidase N: pepN.
Glutathione disulfide <=> Glutathione. 2 Glutathione + NADP+ <=> Glutathione disulfide + NADPH + H+ (R00115, EC 1.8.1.7). Catalysed by glutathione reductase (NADPH): gor (E3U44_14070).
Glutathione disulfide <=> Glutathione. Hydrogen peroxide + 2 Glutathione <=> Glutathione disulfide + 2 H2O (R00274, EC 1.11.1.9). Catalysed by glutathione peroxidase: E3U44_11655.
Peptide <=> L-Proline. Peptide + H2O <=> L-Proline + Peptide (R00135, EC 3.4.11.5). Catalysed by proline iminopeptidase: pip (E3U44_01270).
L-Asparagine <=> L-Aspartate. L-Asparagine + H2O <=> L-Aspartate + Ammonia (R00485, EC 3.5.1.1). Catalysed by L-asparaginase / beta-aspartyl-peptidase: E3U44_17935.
L-Asparagine <=> L-Aspartate. ATP + L-Aspartate + L-Glutamine + H2O <=> AMP + Diphosphate + L-Asparagine + L-Glutamate (R00578, EC 6.3.5.4). Catalysed by asparagine synthase (glutamine-hydrolysing): asnB (E3U44_00790), asnB (E3U44_01125), asnB (E3U44_07720), E3U44_08155, asnB (E3U44_08445).
ITP <=> IMP. ITP + H2O <=> IMP + Diphosphate (R00720, EC 3.6.1.66). Catalysed by XTP/dITP diphosphohydrolase: rdgB.
ITP <=> IDP. ATP + IDP <=> ADP + ITP (R00722, EC 2.7.4.6). Catalysed by nucleoside-diphosphate kinase: E3U44_17745.
Sucrose 6'-phosphate <=> UDP-glucose. UDP-glucose + D-Fructose 6-phosphate <=> UDP + Sucrose 6'-phosphate (R00766, EC 2.4.1.14). Catalysed by sucrose-phosphate synthase: E3U44_04210.
P1,P4-Bis(5'-uridyl) tetraphosphate <=> UTP. P1,P4-Bis(5'-uridyl) tetraphosphate + H2O <=> UTP + UMP (R00969, EC 3.6.1.17). Catalysed by bis(5'-nucleosidyl)-tetraphosphatase: E3U44_14955.
ADP-ribose <=> D-Ribose 5-phosphate. ADP-ribose + H2O <=> AMP + D-Ribose 5-phosphate (R01054, EC 3.6.1.13, 3.6.1.-). Catalysed by ADP-ribose diphosphatase: E3U44_00970; ADP compounds hydrolase: nudE (E3U44_08720).
P1,P4-Bis(5'-guanosyl) tetraphosphate <=> GTP. P1,P4-Bis(5'-guanosyl) tetraphosphate + H2O <=> GTP + GMP (R01232, EC 3.6.1.17). Catalysed by bis(5'-nucleosidyl)-tetraphosphatase: E3U44_14955.
Acyl-[acyl-carrier protein] <=> trans-2,3-Dehydroacyl-[acyl-carrier protein]. Acyl-[acyl-carrier protein] + NADP+ <=> trans-2,3-Dehydroacyl-[acyl-carrier protein] + NADPH + H+ (R01404, EC 1.3.1.10). Catalysed by enoyl-[acyl-carrier protein] reductase I: E3U44_00365.
Cob(I)alamin <=> Cobamide coenzyme. ATP + Cob(I)alamin <=> Triphosphate + Cobamide coenzyme (R01492, EC 2.5.1.17). Catalysed by cob(I)alamin adenosyltransferase: E3U44_10560.
Deoxycytidine <=> dCMP. dCMP + H2O <=> Deoxycytidine + Orthophosphate (R01664, EC 3.1.3.5). Catalysed by 5'-nucleotidase: E3U44_11115; 5'/3'-nucleotidase: surE; 5'-nucleotidase / UDP-sugar diphosphatase: E3U44_14140.
Pyridoxal <=> Pyridoxamine. Pyridoxamine + H2O + Oxygen <=> Pyridoxal + Ammonia + Hydrogen peroxide (R01710, EC 1.4.3.5). Catalysed by pyridoxamine 5'-phosphate oxidase: E3U44_03620.
Pyridoxal <=> Pyridoxine. Pyridoxine + Oxygen <=> Pyridoxal + Hydrogen peroxide (R01711, EC 1.4.3.5). Catalysed by pyridoxamine 5'-phosphate oxidase: E3U44_03620.
(R)-S-Lactoylglutathione <=> (R)-Lactate. (R)-S-Lactoylglutathione + H2O <=> Glutathione + (R)-Lactate (R01736, EC 3.1.2.6). Catalysed by hydroxyacylglutathione hydrolase: E3U44_11675, E3U44_14595, E3U44_17140.
O-Acetyl-L-homoserine <=> L-Homoserine. Acetyl-CoA + L-Homoserine <=> CoA + O-Acetyl-L-homoserine (R01776, EC 2.3.1.31). Catalysed by homoserine O-succinyltransferase/O-acetyltransferase: E3U44_15795.
Imidazole-4-acetaldehyde <=> Imidazole-4-acetate. Imidazole-4-acetaldehyde + NAD+ + H2O <=> Imidazole-4-acetate + NADH + H+ (R04065, EC 1.2.1.3). Catalysed by aldehyde dehydrogenase (NAD+): E3U44_06765, E3U44_13005.
Nicotinamide-beta-riboside <=> Nicotinamide D-ribonucleotide. Nicotinamide D-ribonucleotide + H2O <=> Nicotinamide-beta-riboside + Orthophosphate (R02323, EC 3.1.3.5). Catalysed by 5'-nucleotidase: E3U44_11115; 5'/3'-nucleotidase: surE; 5'-nucleotidase / UDP-sugar diphosphatase: E3U44_14140.
Nicotinamide D-ribonucleotide <=> NAD+. ATP + Nicotinamide D-ribonucleotide <=> Diphosphate + NAD+ (R00137, EC 2.7.7.18). Catalysed by nicotinate-nucleotide adenylyltransferase: nadD.
Nicotinamide D-ribonucleotide <=> Nicotinate D-ribonucleotide. Nicotinamide D-ribonucleotide + H2O <=> Nicotinate D-ribonucleotide + Ammonia (R02322, EC 3.5.1.42). Catalysed by nicotinamide-nucleotide amidase: pncC (E3U44_17605).
Deoxyuridine <=> dUMP. dUMP + H2O <=> Deoxyuridine + Orthophosphate (R02102, EC 3.1.3.5). Catalysed by 5'-nucleotidase: E3U44_11115; 5'/3'-nucleotidase: surE; 5'-nucleotidase / UDP-sugar diphosphatase: E3U44_14140.
beta-D-Fructose 6-phosphate <=> alpha-D-Glucose 6-phosphate. alpha-D-Glucose 6-phosphate <=> beta-D-Fructose 6-phosphate (R02740, EC 5.3.1.9). Catalysed by glucose-6-phosphate isomerase: E3U44_17720.
3-Oxoacyl-[acyl-carrier protein] <=> (3R)-3-Hydroxyacyl-[acyl-carrier protein]. (3R)-3-Hydroxyacyl-[acyl-carrier protein] + NADP+ <=> 3-Oxoacyl-[acyl-carrier protein] + NADPH + H+ (R02767, EC 1.1.1.100). Catalysed by 3-oxoacyl-[acyl-carrier protein] reductase: E3U44_07105, fabG, E3U44_16355.
(3R)-3-Hydroxyacyl-[acyl-carrier protein] <=> trans-2,3-Dehydroacyl-[acyl-carrier protein]. (3R)-3-Hydroxyacyl-[acyl-carrier protein] <=> trans-2,3-Dehydroacyl-[acyl-carrier protein] + H2O (R10208, EC 4.2.1.59). Catalysed by 3-hydroxyacyl-[acyl-carrier protein] dehydratase / trans-2-decenoyl-[acyl-carrier protein] isomerase: fabA; 3-hydroxyacyl-[acyl-carrier-protein] dehydratase: fabZ.
UDP-N-acetylmuramoyl-L-alanine <=> UDP-N-acetylmuramoyl-L-alanyl-D-glutamate. ATP + UDP-N-acetylmuramoyl-L-alanine + D-Glutamate <=> ADP + Orthophosphate + UDP-N-acetylmuramoyl-L-alanyl-D-glutamate (R02783, EC 6.3.2.9). Catalysed by UDP-N-acetylmuramoylalanine--D-glutamate ligase: E3U44_02035.
UDP-N-acetylmuramoyl-L-alanyl-gamma-D-glutamyl-L-lysine <=> UDPMurNAc(oyl-L-Ala-D-gamma-Glu-L-Lys-D-Ala-D-Ala). ATP + UDP-N-acetylmuramoyl-L-alanyl-gamma-D-glutamyl-L-lysine + D-Alanyl-D-alanine <=> ADP + Orthophosphate + UDPMurNAc(oyl-L-Ala-D-gamma-Glu-L-Lys-D-Ala-D-Ala) (R04573, EC 6.3.2.10). Catalysed by UDP-N-acetylmuramoyl-tripeptide--D-alanyl-D-alanine ligase: E3U44_02045.
UDPMurNAc(oyl-L-Ala-D-gamma-Glu-L-Lys-D-Ala-D-Ala) <=> MurAc(oyl-L-Ala-D-gamma-Glu-L-Lys-D-Ala-D-Ala)-diphospho-undecaprenol. UDPMurNAc(oyl-L-Ala-D-gamma-Glu-L-Lys-D-Ala-D-Ala) + di-trans,poly-cis-Undecaprenyl phosphate <=> UMP + MurAc(oyl-L-Ala-D-gamma-Glu-L-Lys-D-Ala-D-Ala)-diphospho-undecaprenol (R05629, EC 2.7.8.13). Catalysed by phospho-N-acetylmuramoyl-pentapeptide-transferase: E3U44_02040.
MurAc(oyl-L-Ala-D-gamma-Glu-L-Lys-D-Ala-D-Ala)-diphospho-undecaprenol <=> Undecaprenyl-diphospho-N-acetylmuramoyl-(N-acetylglucosamine)-L-alanyl-gamma-D-glutamyl-L-lysyl-D-alanyl-D-alanine. MurAc(oyl-L-Ala-D-gamma-Glu-L-Lys-D-Ala-D-Ala)-diphospho-undecaprenol + UDP-N-acetyl-alpha-D-glucosamine <=> Undecaprenyl-diphospho-N-acetylmuramoyl-(N-acetylglucosamine)-L-alanyl-gamma-D-glutamyl-L-lysyl-D-alanyl-D-alanine + UDP (R05662, EC 2.4.1.227). Catalysed by UDP-N-acetylglucosamine--N-acetylmuramyl-(pentapeptide) pyrophosphoryl-undecaprenol N-acetylglucosamine transferase: murG.
P1,P4-Bis(5'-xanthosyl) tetraphosphate <=> XTP. P1,P4-Bis(5'-xanthosyl) tetraphosphate + H2O <=> XTP + Xanthosine 5'-phosphate (R02805, EC 3.6.1.17). Catalysed by bis(5'-nucleosidyl)-tetraphosphatase: E3U44_14955.
XTP <=> Xanthosine 5'-phosphate. XTP + H2O <=> Xanthosine 5'-phosphate + Diphosphate (R02720, EC 3.6.1.66). Catalysed by XTP/dITP diphosphohydrolase: rdgB.
Pantetheine <=> Pantetheine 4'-phosphate. ATP + Pantetheine <=> ADP + Pantetheine 4'-phosphate (R02971, EC 2.7.1.33). Catalysed by type III pantothenate kinase: E3U44_10365.
UDP-N-acetylmuramoyl-L-alanine <=> UDP-N-acetylmuramate. ATP + UDP-N-acetylmuramate + L-Alanine <=> ADP + Orthophosphate + UDP-N-acetylmuramoyl-L-alanine (R03193, EC 6.3.2.8). Catalysed by UDP-N-acetylmuramate--alanine ligase: murC (E3U44_02020).
4-Trimethylammoniobutanal <=> 4-Trimethylammoniobutanoate. 4-Trimethylammoniobutanal + NAD+ + H2O <=> 4-Trimethylammoniobutanoate + NADH + H+ (R03283, EC 1.2.1.3). Catalysed by aldehyde dehydrogenase (NAD+): E3U44_06765, E3U44_13005.
3-Carboxy-cis,cis-muconate <=> 3,4-Dihydroxybenzoate. 3,4-Dihydroxybenzoate + Oxygen <=> 3-Carboxy-cis,cis-muconate (R01631, EC 1.13.11.3). Catalysed by protocatechuate 3,4-dioxygenase, beta subunit: E3U44_13295.
3'-AMP <=> Adenosine. 3'-AMP + H2O <=> Adenosine + Orthophosphate (R01562, EC 3.1.3.6). Catalysed by 5'/3'-nucleotidase: surE.
3'-UMP <=> Uridine. 3'-UMP + H2O <=> Uridine + Orthophosphate (R01877, EC 3.1.3.6). Catalysed by 5'/3'-nucleotidase: surE.
Cyanate <=> Carbamate. Cyanate + H+ + HCO3- <=> CO2 + Carbamate (R03546, EC 4.2.1.104). Catalysed by cyanate lyase: E3U44_17015.
Carbamate <=> Carbamoyl phosphate. ATP + Carbamate <=> ADP + Carbamoyl phosphate (R01395, EC 2.7.2.2, 6.3.5.5). Catalysed by carbamate kinase: arcC; carbamoyl-phosphate synthase large subunit: carB; carbamoyl-phosphate synthase small subunit: carA.
L-Selenocysteine <=> L-Alanine + Hydrogen selenide. L-Selenocysteine + Reduced acceptor <=> Hydrogen selenide + L-Alanine + Acceptor (R03599, EC 4.4.1.16). Catalysed by cysteine desulfurase / selenocysteine lyase: E3U44_00840.
Phylloquinone <=> Phylloquinol. Phylloquinone + NADH + H+ <=> Phylloquinol + NAD+ (R03816, EC 1.6.5.2). Catalysed by NAD(P)H dehydrogenase (quinone): wrbA.
Glutaminyl-tRNA <=> L-Glutamyl-tRNA(Gln). Glutaminyl-tRNA + L-Glutamate + Orthophosphate + ADP <=> L-Glutamyl-tRNA(Gln) + L-Glutamine + ATP + H2O (R03905, EC 6.3.5.7). Catalysed by aspartyl-tRNA(Asn)/glutamyl-tRNA(Gln) amidotransferase subunit A: gatA (E3U44_01370); aspartyl-tRNA(Asn)/glutamyl-tRNA(Gln) amidotransferase subunit B: gatB (E3U44_07900); aspartyl-tRNA(Asn)/glutamyl-tRNA(Gln) amidotransferase subunit C: gatC (E3U44_01365).
L-Glutamyl-tRNA(Gln) <=> L-Glutamate. ATP + L-Glutamate + tRNA(Gln) <=> AMP + Diphosphate + L-Glutamyl-tRNA(Gln) (R03651, EC 6.1.1.24). Catalysed by nondiscriminating glutamyl-tRNA synthetase: E3U44_18420.
3'-CMP <=> Cytidine. 3'-CMP + H2O <=> Cytidine + Orthophosphate (R02370, EC 3.1.3.6). Catalysed by 5'/3'-nucleotidase: surE.
3-Hydroxyisovaleryl-CoA <=> 3-Methylcrotonyl-CoA. 3-Hydroxyisovaleryl-CoA <=> 3-Methylcrotonyl-CoA + H2O (R04137, EC 4.2.1.17). Catalysed by 3-hydroxyacyl-CoA dehydrogenase / enoyl-CoA hydratase / 3-hydroxybutyryl-CoA epimerase: E3U44_09610, fadJ.
2-Aminoethylphosphonate <=> Phosphonoacetaldehyde. 2-Aminoethylphosphonate + Pyruvate <=> Phosphonoacetaldehyde + L-Alanine (R04152, EC 2.6.1.37). Catalysed by 2-aminoethylphosphonate-pyruvate transaminase: E3U44_16835.
(2S,3S)-3-Hydroxy-2-methylbutanoyl-CoA <=> 2-Methylacetoacetyl-CoA. (2S,3S)-3-Hydroxy-2-methylbutanoyl-CoA + NAD+ <=> 2-Methylacetoacetyl-CoA + NADH + H+ (R04203, EC 1.1.1.35). Catalysed by 3-hydroxyacyl-CoA dehydrogenase / enoyl-CoA hydratase / 3-hydroxybutyryl-CoA epimerase: E3U44_09610, fadJ.
(2S,3S)-3-Hydroxy-2-methylbutanoyl-CoA <=> 2-Methylbut-2-enoyl-CoA. (2S,3S)-3-Hydroxy-2-methylbutanoyl-CoA <=> 2-Methylbut-2-enoyl-CoA + H2O (R04204, EC 4.2.1.17). Catalysed by 3-hydroxyacyl-CoA dehydrogenase / enoyl-CoA hydratase / 3-hydroxybutyryl-CoA epimerase: E3U44_09610, fadJ.
O-1-Alk-1-enyl-2-acyl-sn-glycero-3-phosphoethanolamine <=> 2-Acyl-1-(1-alkenyl)-sn-glycero-3-phosphate. O-1-Alk-1-enyl-2-acyl-sn-glycero-3-phosphoethanolamine + H2O <=> 2-Acyl-1-(1-alkenyl)-sn-glycero-3-phosphate + Ethanolamine (R07385, EC 3.1.4.4). Catalysed by phospholipase D1/2: E3U44_14995.
5-Hydroxyindoleacetaldehyde <=> 5-Hydroxyindoleacetate. 5-Hydroxyindoleacetaldehyde + NAD+ + H2O <=> 5-Hydroxyindoleacetate + H+ + NADH (R04903, EC 1.2.1.3). Catalysed by aldehyde dehydrogenase (NAD+): E3U44_06765, E3U44_13005.
5-Hydroxykynurenamine <=> 5-Hydroxykynurenine. 5-Hydroxykynurenamine + CO2 <=> 5-Hydroxykynurenine (R04909, EC 4.1.1.28). Catalysed by aromatic-L-amino-acid/L-tryptophan decarboxylase: E3U44_06265.
Selenohomocysteine <=> L-Selenomethionine. Selenohomocysteine + 5-Methyltetrahydropteroyltri-L-glutamate <=> L-Selenomethionine + Tetrahydropteroyltri-L-glutamate (R09365, EC 2.1.1.13, 2.1.1.14). Catalysed by 5-methyltetrahydrofolate--homocysteine methyltransferase: metH; 5-methyltetrahydropteroyltriglutamate--homocysteine methyltransferase: metE.
L-Selenomethionine <=> Methaneselenol. L-Selenomethionine + H2O <=> Methaneselenol + Ammonia + 2-Oxobutanoate (R04770, EC 4.4.1.11). Catalysed by methionine-gamma-lyase: E3U44_10465.
L-Selenomethionine <=> Selenomethionyl-tRNA(Met). ATP + L-Selenomethionine + tRNA(Met) <=> AMP + Diphosphate + Selenomethionyl-tRNA(Met) (R04773, EC 6.1.1.10). Catalysed by methionyl-tRNA synthetase: metG (E3U44_11080).
Guanosine 3'-phosphate <=> Guanosine. Guanosine 3'-phosphate + H2O <=> Guanosine + Orthophosphate (R02148, EC 3.1.3.6). Catalysed by 5'/3'-nucleotidase: surE.
trans-3-Chloroacrylic acid <=> trans-3-Chloroallyl aldehyde. trans-3-Chloroallyl aldehyde + H2O <=> trans-3-Chloroacrylic acid + 2 H+ (R05237, EC 1.2.1.3). Catalysed by aldehyde dehydrogenase (NAD+): E3U44_06765, E3U44_13005.
cis-3-Chloroacrylic acid <=> cis-3-Chloroallyl aldehyde. cis-3-Chloroallyl aldehyde + H2O <=> cis-3-Chloroacrylic acid + 2 H+ (R05238, EC 1.2.1.3). Catalysed by aldehyde dehydrogenase (NAD+): E3U44_06765, E3U44_13005.
Chloroacetic acid <=> Chloroacetaldehyde. Chloroacetaldehyde + NAD+ + H2O <=> Chloroacetic acid + NADH + H+ (R05286, EC 1.2.1.3). Catalysed by aldehyde dehydrogenase (NAD+): E3U44_06765, E3U44_13005.
L-Allothreonine <=> Glycine. L-Allothreonine <=> Glycine + Acetaldehyde (R06171, EC 4.1.2.48). Catalysed by threonine aldolase: E3U44_03310, E3U44_06760.
(S)-2-Aminobutanoate <=> 2-Oxobutanoate. (S)-2-Aminobutanoate + 2-Oxoglutarate <=> 2-Oxobutanoate + L-Glutamate (R10991, EC 2.6.1.42). Catalysed by branched-chain amino acid aminotransferase: E3U44_05260.
(S)-2-Aminobutanoate <=> gamma-L-Glutamyl-L-2-aminobutyrate. ATP + L-Glutamate + (S)-2-Aminobutanoate <=> ADP + Orthophosphate + gamma-L-Glutamyl-L-2-aminobutyrate (R10993, EC 6.3.2.2). Catalysed by glutamate---cysteine ligase: E3U44_14085.
gamma-L-Glutamyl-L-2-aminobutyrate <=> Ophthalmate. ATP + gamma-L-Glutamyl-L-2-aminobutyrate + Glycine <=> ADP + Orthophosphate + Ophthalmate (R10994, EC 6.3.2.3). Catalysed by glutathione synthase: gshB.
Acyl-[acyl-carrier protein] <=> Acyl phosphate. Acyl-[acyl-carrier protein] + Orthophosphate <=> Acyl phosphate + Acyl-carrier protein (R12240, EC 2.3.1.274). Catalysed by phosphate acyltransferase: plsX (E3U44_13500).
Acyl-[acyl-carrier protein] + Malonyl-[acyl-carrier protein] <=> 3-Oxoacyl-[acyl-carrier protein] + CO2 + Acyl-carrier protein (R02768, EC 2.3.1.179, 2.3.1.41). Catalysed by 3-oxoacyl-[acyl-carrier-protein] synthase I: fabB; 3-oxoacyl-[acyl-carrier-protein] synthase II: fabF.

[Other genes on the map]
petA (E3U44_04755): ubiquinol-cytochrome c reductase iron-sulfur subunit [K00411; EC 7.1.1.8]
E3U44_04750: cytochrome bc complex cytochrome b subunit [K00412]
E3U44_04745: cytochrome c1 [K00413]
E3U44_01400: acyl-CoA desaturase [K00507; EC 1.14.19.1]
E3U44_05130: acyl-CoA desaturase [K00507; EC 1.14.19.1]
E3U44_00445: ATPase [K02107]
atpB (E3U44_04155): F0F1 ATP synthase subunit A [K02108]
E3U44_12970: F0F1 ATP synthase subunit A [K02108]
E3U44_04165: F0F1 ATP synthase subunit B [K02109]
E3U44_12960: F0F1 ATP synthase subunit B [K02109]
atpE (E3U44_04160): F0F1 ATP synthase subunit C [K02110]
E3U44_12965: F0F1 ATP synthase subunit C [K02110]
E3U44_04175: F0F1 ATP synthase subunit alpha [K02111; EC 7.1.2.2, 7.2.2.1]
E3U44_12955: alternate F1F0 ATPase, F1 subunit alpha [K02111; EC 7.1.2.2, 7.2.2.1]
atpD (E3U44_04185): F0F1 ATP synthase subunit beta [K02112; EC 7.1.2.2, 7.2.2.1]
E3U44_13935: F0F1 ATP synthase subunit beta [K02112; EC 7.1.2.2, 7.2.2.1]
E3U44_04170: F0F1 ATP synthase subunit delta [K02113]
E3U44_04190: F0F1 ATP synthase subunit epsilon [K02114]
E3U44_13940: F0F1 ATP synthase subunit epsilon [K02114]
atpG (E3U44_04180): F0F1 ATP synthase subunit gamma [K02115]
E3U44_12950: F0F1 ATP synthase subunit gamma [K02115]
E3U44_00415: V-type ATP synthase subunit A [K02117; EC 7.1.2.2, 7.2.2.1]
E3U44_00410: V-type ATP synthase subunit B [K02118]
E3U44_00440: ATPase [K02119]
E3U44_00405: V-type ATP synthase subunit D [K02120]
E3U44_00420: V-type ATP synthase subunit E [K02121]
E3U44_00435: ATPase [K02123]
E3U44_00430: ATPase [K02124]
E3U44_03790: cytochrome c oxidase assembly protein [K02258]
ctaD (E3U44_03795): cytochrome c oxidase subunit I [K02274; EC 7.1.1.9]
E3U44_06350: cytochrome C oxidase subunit I [K02274; EC 7.1.1.9]
ctaD (E3U44_10215): cytochrome c oxidase subunit I [K02274; EC 7.1.1.9]
coxB (E3U44_03800): cytochrome c oxidase subunit II [K02275; EC 7.1.1.9]
E3U44_06345: cytochrome C oxidase subunit II [K02275; EC 7.1.1.9]
coxB (E3U44_10210): cytochrome c oxidase subunit II [K02275; EC 7.1.1.9]
coxB (E3U44_13155): cytochrome c oxidase subunit II [K02275; EC 7.1.1.9]
coxB (E3U44_15265): cytochrome c oxidase subunit II [K02275; EC 7.1.1.9]
coxB (E3U44_15450): cytochrome c oxidase subunit II [K02275; EC 7.1.1.9]
E3U44_03785: cytochrome c oxidase subunit 3 [K02276; EC 7.1.1.9]
E3U44_10220: cytochrome c oxidase subunit 3 family protein [K02276; EC 7.1.1.9]
E3U44_10225: oxidase [K02277; EC 7.1.1.9]
E3U44_07195: hypothetical protein [K02638]
E3U44_07370: lipopolysaccharide heptosyltransferase family protein [K02843; EC 2.4.99.24]
E3U44_15355: glycosyltransferase family 9 protein [K02843; EC 2.4.99.24]
E3U44_07390: glycosyltransferase family 9 protein [K02849; EC 2.4.99.25]
E3U44_02055: penicillin-binding protein 2 [K03587; EC 3.4.16.4]
E3U44_10900: NAD(P)/FAD-dependent oxidoreductase [K03885; EC 1.6.5.9]
E3U44_04595: penicillin-binding protein 1A [K05366; EC 2.4.99.28, 3.4.16.4]
mrdA (E3U44_01345): penicillin-binding protein 2 [K05515; EC 3.4.16.4]
E3U44_01325: D-alanyl-D-alanine carboxypeptidase [K07258; EC 3.4.16.4]
E3U44_12385: ornithine monooxygenase [K10531; EC 1.14.13.195, 1.14.13.196]
ctaD (E3U44_13160): cytochrome c oxidase subunit I [K15408; EC 7.1.1.9]
ctaD (E3U44_15270): cytochrome c oxidase subunit I [K15408; EC 7.1.1.9]
ctaD (E3U44_15455): cytochrome c oxidase subunit I [K15408; EC 7.1.1.9]

[Modules complete in this genome]
Valine/isoleucine biosynthesis, pyruvate => valine / 2-oxobutanoate => isoleucine (M00019)
Serine biosynthesis, glycerate-3P => serine (M00020)
Cysteine biosynthesis, serine => cysteine (M00021)
Shikimate pathway, phosphoenolpyruvate + erythrose-4P => chorismate (M00022)
Tryptophan biosynthesis, chorismate => tryptophan (M00023)
Riboflavin biosynthesis, plants and bacteria, GTP => riboflavin/FMN/FAD (M00125)
Tetrahydrofolate biosynthesis, GTP => THF (M00126)
Histidine biosynthesis, PRPP => histidine (M00026)
Ornithine biosynthesis, glutamate => ornithine (M00028)
De novo purine biosynthesis, PRPP + glutamine => IMP (M00048)
Adenine ribonucleotide biosynthesis, IMP => ADP,ATP (M00049)
Guanine ribonucleotide biosynthesis, IMP => GDP,GTP (M00050)
Pyrimidine ribonucleotide biosynthesis, UMP => UDP/UTP,CDP/CTP (M00052)
Ectoine biosynthesis, aspartate => ectoine (M00033)
Deoxyribonucleotide biosynthesis, ADP/GDP/CDP/UDP => dATP/dGTP/dCTP/dUTP (M00053)
beta-Oxidation, acyl-CoA synthesis (M00086)
CMP-KDO biosynthesis, ribulose-5P => CMP-KDO (M00063)
ADP-LDmanHep biosynthesis, sedoheptulose-7P => ADP-LDmanHep (M00064)
NADH:quinone oxidoreductase, prokaryotes (M00144)
Succinate dehydrogenase, prokaryotes (M00149)
Citrate cycle, first carbon oxidation, oxaloacetate => 2-oxoglutarate (M00010)
Citrate cycle, second carbon oxidation, 2-oxoglutarate => oxaloacetate (M00011)
Glycolysis, core module involving three-carbon compounds (M00002)
Pentose phosphate pathway (Pentose phosphate cycle) (M00004)
PRPP biosynthesis, ribose-5P => PRPP (M00005)
Pentose phosphate pathway, oxidative phase, glucose-6P => ribulose-5P (M00006)
Glycolysis (Embden-Meyerhof pathway), glucose => pyruvate (M00001)
NAD biosynthesis, aspartate => quinolinate => NAD (M00115)
Ubiquinone biosynthesis, prokaryotes, chorismate (+ polyprenyl-PP) => ubiquinol (M00117)
Glutathione biosynthesis, glutamate => glutathione (M00118)
Pentose phosphate pathway, non-oxidative phase, fructose-6P => ribose-5P (M00007)
Citrate cycle (TCA cycle, Krebs cycle) (M00009)
Proline biosynthesis, glutamate => proline (M00015)
Lysine biosynthesis, succinyl-DAP pathway, aspartate => lysine (M00016)
Coenzyme A biosynthesis, pantothenate => CoA (M00120)
Biotin biosynthesis, pimeloyl-ACP/CoA => biotin (M00123)
Assimilatory sulfate reduction, sulfate => H2S (M00176)
Cytochrome bc1 complex respiratory unit (M00151)
Cytochrome c oxidase, prokaryotes (M00155)
UDP-Glc biosynthesis, Glc => UDP-Glc (M00549)
Glycine cleavage system (M00621)
Trehalose biosynthesis, D-glucose-1P => trehalose (M00565)
Isoleucine biosynthesis, threonine => 2-oxobutanoate => isoleucine (M00570)
Pimeloyl-ACP biosynthesis, BioC-BioH pathway, malonyl-ACP => pimeloyl-ACP (M00572)
F-type ATPase, prokaryotes and chloroplasts (M00157)
Leucine biosynthesis, 2-oxoisovalerate => 2-oxoisocaproate (M00432)
Fatty acid biosynthesis, initiation (M00082)
Fatty acid biosynthesis, elongation (M00083)
CAM (Crassulacean acid metabolism), dark (M00168)
Pyruvate oxidation, pyruvate => acetyl-CoA (M00307)
beta-Oxidation (M00087)
Phosphatidylcholine (PC) biosynthesis, PE => PC (M00091)
Phosphatidylethanolamine (PE) biosynthesis, PA => PS => PE (M00093)
Arginine biosynthesis, ornithine => arginine (M00844)
dTDP-L-Rha biosynthesis, Glc-1P => dTDP-L-Rha (M00793)
Glycogen biosynthesis, glucose-1P => glycogen/starch (M00854)
Lipoic acid biosynthesis, plants and bacteria, octanoyl-ACP => dihydrolipoyl-E2/H (M00881)
Molybdenum cofactor biosynthesis, GTP => molybdenum cofactor (M00880)
Pyrimidine deoxyribonucleotide biosynthesis, UDP => dTTP (M00938)
Proline degradation, proline => glutamate (M00970)
UDP-GlcNAc biosynthesis, prokaryotes, Fru-6P => UDP-GlcNAc (M00909)
UDP-MurNAc biosynthesis, Fru-6P => UDP-MurNAc (M00995)
GDP-L-Fuc biosynthesis, GDP-Man => GDP-L-Fuc (M01016)
PreQ1 biosynthesis, GTP => 7-Aminomethyl-7-deazaguanine (M00988)
UDP-GlcA/GalA biosynthesis, UDP-Glc => UDP-GlcA => UDP-GalA (M00999)
Methylcitrate cycle (M00982)
GDP-Man biosynthesis, Fru-6P => GDP-Man (M01000)

[Related pathways]
Glycolysis / Gluconeogenesis; Citrate cycle (TCA cycle); Pentose phosphate pathway; Pentose and glucuronate interconversions; Fructose and mannose metabolism; Galactose metabolism; Ascorbate and aldarate metabolism; Fatty acid biosynthesis; Fatty acid degradation; Mycolic acid biosynthesis; Ubiquinone and other terpenoid-quinone biosynthesis; Oxidative phosphorylation; Arginine biosynthesis; Purine metabolism; Pyrimidine metabolism; Alanine, aspartate and glutamate metabolism; Glycine, serine and threonine metabolism; Monobactam biosynthesis; Cysteine and methionine metabolism; Valine, leucine and isoleucine degradation; Valine, leucine and isoleucine biosynthesis; Lysine biosynthesis; Lysine degradation; Arginine and proline metabolism; Carbapenem biosynthesis; Histidine metabolism; Tyrosine metabolism; Phenylalanine metabolism; Benzoate degradation; Tryptophan metabolism; Phenylalanine, tyrosine and tryptophan biosynthesis; Novobiocin biosynthesis; beta-Alanine metabolism; Taurine and hypotaurine metabolism; Phosphonate and phosphinate metabolism; Selenocompound metabolism; Cyanoamino acid metabolism; D-Amino acid metabolism; Glutathione metabolism; Starch and sucrose metabolism; Amino sugar and nucleotide sugar metabolism; Streptomycin biosynthesis; Polyketide sugar unit biosynthesis; Acarbose and validamycin biosynthesis; Lipopolysaccharide biosynthesis; O-Antigen nucleotide sugar biosynthesis; O-Antigen repeat unit biosynthesis; Exopolysaccharide biosynthesis; Peptidoglycan biosynthesis; Teichoic acid biosynthesis; Glycerolipid metabolism; Inositol phosphate metabolism; Glycerophospholipid metabolism; alpha-Linolenic acid metabolism; Pyruvate metabolism; Chloroalkane and chloroalkene degradation; Aminobenzoate degradation; Glyoxylate and dicarboxylate metabolism; Propanoate metabolism; Styrene degradation; Butanoate metabolism; C5-Branched dibasic acid metabolism; One carbon pool by folate; Methane metabolism; Carbon fixation by Calvin cycle; Other carbon fixation pathways; Thiamine metabolism; Riboflavin metabolism; Vitamin B6 metabolism; Nicotinate and nicotinamide metabolism; Pantothenate and CoA biosynthesis; Biotin metabolism; Lipoic acid metabolism; Folate biosynthesis; Porphyrin metabolism; Terpenoid backbone biosynthesis; Carotenoid biosynthesis; Pinene, camphor and geraniol degradation; Sesquiterpenoid and triterpenoid biosynthesis; Nitrogen metabolism; Sulfur metabolism; Caprolactam degradation; Biosynthesis of various antibiotics; Biosynthesis of various plant secondary metabolites; Biosynthesis of unsaturated fatty acids
